I3M07 (sirno/misosoup): Cofactor and Prosthetic Group Biosynthesis
Organism: an organism or community that the file does not name
166 reactions and 162 genes.
The model file names no subsystems; reactions are grouped by the subsystem or pathway that their identifiers have in BiGG, VMH, KEGG or MetaCyc, so a group may be only a fragment of its pathway.

1. 4-amino-4-deoxychorismate synthase (ADCS), EC 2.6.1.85
   Chorismate + L-Glutamine => 4-amino-4-deoxychorismate + L-Glutamate  (cytosol)
   Genes: SEED_fig_6666666_304750_peg_1375 or SEED_fig_6666666_304750_peg_1918 or (SEED_fig_6666666_304750_peg_1375 and SEED_fig_6666666_304750_peg_1918)

2. 4-aminobenzoate synthase (ADCL), EC 4.1.3.38
   4-amino-4-deoxychorismate => 4-Aminobenzoate + H+ + Pyruvate  (cytosol)
   Genes: SEED_fig_6666666_304750_peg_4013 or SEED_fig_6666666_304750_peg_4014

3. Dihydropteroate synthase (DHPS2), EC 2.5.1.15
   4-Aminobenzoate + 6-hydroxymethyl-dihydropterin pyrophosphate => Dihydropteroate + Diphosphate  (cytosol)
   Genes: SEED_fig_6666666_304750_peg_3547

4. Dihydrofolate synthase (DHFS), EC 6.3.2.17
   ATP + Dihydropteroate + L-Glutamate => ADP + 7,8-Dihydrofolate + H+ + Phosphate  (cytosol)
   Genes: SEED_fig_6666666_304750_peg_1835

5. Dihydrofolate reductase (DHFR), EC 1.5.1.3
   7,8-Dihydrofolate + H+ + NADPH <=> NADP+ + 5,6,7,8-Tetrahydrofolate  (cytosol)
   Genes: SEED_fig_6666666_304750_peg_270 or SEED_fig_6666666_304750_peg_896

6. 1-deoxy-D-xylulose 5-phosphate synthase (DXPS), EC 2.2.1.7
   Glyceraldehyde 3-phosphate + H+ + Pyruvate => CO2 + 1-deoxy-D-xylulose 5-phosphate  (cytosol)
   Genes: SEED_fig_6666666_304750_peg_3649

7. 1-deoxy-D-xylulose reductoisomerase (DXPRIi), EC 1.1.1.267
   1-deoxy-D-xylulose 5-phosphate + H+ + NADPH => 2-C-methyl-D-erythritol 4-phosphate + NADP+  (cytosol)
   Genes: SEED_fig_6666666_304750_peg_3703

8. 2-C-methyl-D-erythritol 4-phosphate cytidylyltransferase (MEPCT), EC 2.7.7.60
   2-C-methyl-D-erythritol 4-phosphate + CTP + H+ => 4-(cytidine 5'-diphospho)-2-C-methyl-D-erythritol + Diphosphate  (cytosol)
   Genes: SEED_fig_6666666_304750_peg_3455

9. 4-(cytidine 5'-diphospho)-2-C-methyl-D-erythritol kinase (CDPMEK), EC 2.7.1.148
   4-(cytidine 5'-diphospho)-2-C-methyl-D-erythritol + ATP => 2-phospho-4-(cytidine 5'-diphospho)-2-C-methyl-D-erythritol + ADP + H+  (cytosol)
   Genes: SEED_fig_6666666_304750_peg_1663

10. 2-C-methyl-D-erythritol 2,4-cyclodiphosphate synthase (MECDPS), EC 4.6.1.12
   2-phospho-4-(cytidine 5'-diphospho)-2-C-methyl-D-erythritol => 2-C-methyl-D-erythritol 2,4-cyclodiphosphate + CMP  (cytosol)
   Genes: SEED_fig_6666666_304750_peg_3456

11. 2C-methyl-D-erythritol 2,4 cyclodiphosphate dehydratase (MECDPDH2)
   2-C-methyl-D-erythritol 2,4-cyclodiphosphate + NADH => 1-hydroxy-2-methyl-2-(E)-butenyl 4-diphosphate + H2O + NAD+  (cytosol)
   Genes: SEED_fig_6666666_304750_peg_3271

12. 1-hydroxy-2-methyl-2-(E)-butenyl 4-diphosphate reductase (dmpp) (DMPPS), EC 1.17.1.2
   H+ + 1-hydroxy-2-methyl-2-(E)-butenyl 4-diphosphate + NADH => Dimethylallyl diphosphate + H2O + NAD+  (cytosol)
   Genes: SEED_fig_6666666_304750_peg_1047 or SEED_fig_6666666_304750_peg_1183

13. Dimethylallyltranstransferase (DMATT), EC 2.5.1.1
   Dimethylallyl diphosphate + Isopentenyl diphosphate => Geranyl diphosphate + Diphosphate  (cytosol)
   Genes: SEED_fig_6666666_304750_peg_3650

14. Geranyltranstransferase (GRTT), EC 2.5.1.10
   Geranyl diphosphate + Isopentenyl diphosphate => Farnesyl diphosphate + Diphosphate  (cytosol)
   Genes: SEED_fig_6666666_304750_peg_3650

15. Heme O synthase (HEMEOS), EC 2.5.1.-
   Farnesyl diphosphate + H2O + Protoheme => Heme O + Diphosphate  (cytosol)
   Genes: SEED_fig_6666666_304750_peg_1138 or SEED_fig_6666666_304750_peg_2571

16. Octaprenyl pyrophosphate synthase (OCTDPS), EC 2.5.1.90
   Farnesyl diphosphate + 5 Isopentenyl diphosphate => All-trans-Octaprenyl diphosphate + 5 Diphosphate  (cytosol)
   Genes: SEED_fig_6666666_304750_peg_890

17. 1,4-dihydroxy-2-naphthoate octaprenyltransferase (DHNAOT)
   1,4-Dihydroxy-2-naphthoate + All-trans-Octaprenyl diphosphate => 2-Demethylmenaquinone 8 + CO2 + H+ + Diphosphate  (cytosol)
   Genes: SEED_fig_6666666_304750_peg_1956

18. S-adenosylmethione:2-demethylmenaquinone methyltransferase (AMMQT8_2)
   2-Demethylmenaquinone 8 + S-Adenosyl-L-methionine => S-Adenosyl-L-homocysteine + H+ + Menaquinone 8  (cytosol)
   Genes: SEED_fig_6666666_304750_peg_1957 or SEED_fig_6666666_304750_peg_2196

19. L-aspartate oxidase (ASPO4)
   L-Aspartate + Menaquinone 8 => H+ + Iminoaspartate + Menaquinol 8  (cytosol)
   Genes: SEED_fig_6666666_304750_peg_3436

20. Quinolinate synthase (QULNS), EC 2.5.1.72
   Dihydroxyacetone phosphate + Iminoaspartate => 2 H2O + Phosphate + Quinolinate  (cytosol)
   Genes: SEED_fig_6666666_304750_peg_4103

21. Nicotinate-nucleotide diphosphorylase (carboxylating) (NNDPR), EC 2.4.2.19
   2 H+ + 5-Phospho-alpha-D-ribose 1-diphosphate + Quinolinate => CO2 + Nicotinate D-ribonucleotide + Diphosphate  (cytosol)
   Genes: SEED_fig_6666666_304750_peg_3491

22. 1,4-dihydroxy-2-naphthoate octaprenyltransferase (DHNAOT4), EC 2.5.1.74
   1,4-Dihydroxy-2-naphthoate + H+ + All-trans-Octaprenyl diphosphate => 2-Demethylmenaquinol 8 + CO2 + Diphosphate  (cytosol)
   Genes: SEED_fig_6666666_304750_peg_10 or SEED_fig_6666666_304750_peg_1956

23. S-adenosylmethione:2-demthylmenaquinole methyltransferase (menaquinone 8) (AMMQLT8), EC 2.1.1.163
   2-Demethylmenaquinol 8 + S-Adenosyl-L-methionine => S-Adenosyl-L-homocysteine + H+ + Menaquinol 8  (cytosol)
   Genes: SEED_fig_6666666_304750_peg_2196

24. Hydroxybenzoate octaprenyltransferase (HBZOPT), EC 2.5.1.39
   4-Hydroxybenzoate + All-trans-Octaprenyl diphosphate => 3-Octaprenyl-4-hydroxybenzoate + Diphosphate  (cytosol)
   Genes: SEED_fig_6666666_304750_peg_2107

25. Octaprenyl-hydroxybenzoate decarboxylase (OPHBDC), EC 4.1.1.98
   3-Octaprenyl-4-hydroxybenzoate + H+ => 2-Octaprenylphenol + CO2  (cytosol)
   Genes: SEED_fig_6666666_304750_peg_2090

26. 2-Octaprenylphenol hydroxylase (OPHHX)
   2-Octaprenylphenol + 0.5 O2 => 2-Octaprenyl-6-hydroxyphenol  (cytosol)
   Genes: SEED_fig_6666666_304750_peg_2198

27. Undecaprenyl diphosphate synthase (UDCPDPS), EC 2.5.1, 2.5.1.31, 2.5.1.
   Farnesyl diphosphate + 8 Isopentenyl diphosphate => 8 Diphosphate + Undecaprenyl diphosphate  (cytosol)
   Genes: SEED_fig_6666666_304750_peg_3701

28. 1-hydroxy-2-methyl-2-(E)-butenyl 4-diphosphate reductase (ipdp) (IPDPS), EC 1.17.1.2
   H+ + 1-hydroxy-2-methyl-2-(E)-butenyl 4-diphosphate + NADH => H2O + Isopentenyl diphosphate + NAD+  (cytosol)
   Genes: SEED_fig_6666666_304750_peg_1047 or SEED_fig_6666666_304750_peg_1183

29. 2C-methyl-D-erythritol 2,4 cyclodiphosphate dehydratase (MECDPDH5)
   2-C-methyl-D-erythritol 2,4-cyclodiphosphate + 2 Flavodoxin reduced + H+ => 2 Flavodoxin semi oxidized + 1-hydroxy-2-methyl-2-(E)-butenyl 4-diphosphate + H2O  (cytosol)
   Genes: (SEED_fig_6666666_304750_peg_1022 and SEED_fig_6666666_304750_peg_3271) or (SEED_fig_6666666_304750_peg_1892 and SEED_fig_6666666_304750_peg_3271)

30. Pyridoxine 5'-phosphate synthase (PDX5PS)
   1-deoxy-D-xylulose 5-phosphate + NAD+ + O-Phospho-4-hydroxy-L-threonine => CO2 + H+ + 2 H2O + NADH + Pyridoxine 5'-phosphate + Phosphate  (cytosol)
   Genes: SEED_fig_6666666_304750_peg_900 or (SEED_fig_6666666_304750_peg_3446 and SEED_fig_6666666_304750_peg_900)

31. Pyridoxine 5'-phosphate oxidase (PDX5POi), EC 1.4.3.5
   O2 + Pyridoxine 5'-phosphate => Hydrogen peroxide + Pyridoxal 5'-phosphate  (cytosol)
   Genes: SEED_fig_6666666_304750_peg_516

32. D-alanine transaminase (ALATA_D2)
   D-Alanine + Pyridoxal 5'-phosphate => Pyridoxamine 5'-phosphate + Pyruvate  (cytosol)
   Genes: SEED_fig_6666666_304750_peg_2987 or SEED_fig_6666666_304750_peg_3676 or (SEED_fig_6666666_304750_peg_2987 and SEED_fig_6666666_304750_peg_3676)

33. Pyridoxamine 5'-phosphate oxidase (PYAM5PO), EC 1.4.3.5
   H2O + O2 + Pyridoxamine 5'-phosphate => Hydrogen peroxide + Ammonium + Pyridoxal 5'-phosphate  (cytosol)
   Genes: SEED_fig_6666666_304750_peg_516

34. Alanine transaminase (ALATA_L2)
   L-Alanine + Pyridoxal 5'-phosphate => Pyridoxamine 5'-phosphate + Pyruvate  (cytosol)
   Genes: SEED_fig_6666666_304750_peg_2987 or SEED_fig_6666666_304750_peg_3676 or (SEED_fig_6666666_304750_peg_2987 and SEED_fig_6666666_304750_peg_3676)

35. Pyridoxal 5-phosphate phosphatase (PYDXPP), EC 3.1.3.74
   H2O + Pyridoxal 5'-phosphate => Phosphate + Pyridoxal  (cytosol)
   Genes: SEED_fig_6666666_304750_peg_2133 or SEED_fig_6666666_304750_peg_2856 or SEED_fig_6666666_304750_peg_3759

36. Pyridoxal kinase (PYDXK), EC 2.7.1.35
   ATP + Pyridoxal => ADP + H+ + Pyridoxal 5'-phosphate  (cytosol)
   Genes: SEED_fig_6666666_304750_peg_2856

37. Pyridoxine 5-phosphate phosphatase (PDXPP), EC 3.1.3.74
   H2O + Pyridoxine 5'-phosphate => Phosphate + Pyridoxine  (cytosol)
   Genes: SEED_fig_6666666_304750_peg_2856

38. Pyridoxine kinase (PYDXNK), EC 2.7.1.35
   ATP + Pyridoxine => ADP + H+ + Pyridoxine 5'-phosphate  (cytosol)
   Genes: SEED_fig_6666666_304750_peg_2856

39. Thiazole phosphate synthesis (THZPSN)
   ATP + L-Cysteine + 1-deoxy-D-xylulose 5-phosphate + L-Tyrosine => 4-Methyl-5-(2-phosphoethyl)-thiazole + L-Alanine + AMP + CO2 + H+ + H2O + Diphosphate + 4-Hydroxy-benzyl alcohol  (cytosol)
   Genes: SEED_fig_6666666_304750_peg_3347 or SEED_fig_6666666_304750_peg_3646 or (SEED_fig_6666666_304750_peg_3982 and SEED_fig_6666666_304750_peg_4108) or (SEED_fig_6666666_304750_peg_2064 and SEED_fig_6666666_304750_peg_2066 and SEED_fig_6666666_304750_peg_2067 and SEED_fig_6666666_304750_peg_3260) or (SEED_fig_6666666_304750_peg_2064 and SEED_fig_6666666_304750_peg_2066 and SEED_fig_6666666_304750_peg_2067 and SEED_fig_6666666_304750_peg_3654) or (SEED_fig_6666666_304750_peg_2066 and SEED_fig_6666666_304750_peg_2067 and SEED_fig_6666666_304750_peg_3260 and SEED_fig_6666666_304750_peg_3654) or (SEED_fig_6666666_304750_peg_2064 and SEED_fig_6666666_304750_peg_2065 and SEED_fig_6666666_304750_peg_2066 and SEED_fig_6666666_304750_peg_2067 and SEED_fig_6666666_304750_peg_3260) or (SEED_fig_6666666_304750_peg_2064 and SEED_fig_6666666_304750_peg_2066 and SEED_fig_6666666_304750_peg_2067 and SEED_fig_6666666_304750_peg_3260 and SEED_fig_6666666_304750_peg_3654) or (SEED_fig_6666666_304750_peg_2065 and SEED_fig_6666666_304750_peg_2066 and SEED_fig_6666666_304750_peg_2067 and SEED_fig_6666666_304750_peg_3260 and SEED_fig_6666666_304750_peg_3654) or (SEED_fig_6666666_304750_peg_2064 and SEED_fig_6666666_304750_peg_2065 and SEED_fig_6666666_304750_peg_2066 and SEED_fig_6666666_304750_peg_2067 and SEED_fig_6666666_304750_peg_3260 and SEED_fig_6666666_304750_peg_3654)

40. Thiamine-phosphate diphosphorylase (TMPPP), EC 2.5.1.3
   2-Methyl-4-amino-5-hydroxymethylpyrimidine diphosphate + 4-Methyl-5-(2-phosphoethyl)-thiazole + H+ => Diphosphate + Thiamin monophosphate  (cytosol)
   Genes: SEED_fig_6666666_304750_peg_2063 or SEED_fig_6666666_304750_peg_3148 or SEED_fig_6666666_304750_peg_3155

41. Thiamine-phosphate kinase (TMPK), EC 2.7.4.16
   ATP + Thiamin monophosphate => ADP + Thiamine diphosphate  (cytosol)
   Genes: SEED_fig_6666666_304750_peg_3646 or SEED_fig_6666666_304750_peg_3654

42. 2-oxoglutarate decarboxylase (OXGDC2), EC 4.1.1.71
   2-Oxoglutarate + H+ + Thiamine diphosphate => CO2 + Succinate semialdehyde-thiamin diphosphate anion  (cytosol)
   Genes: SEED_fig_6666666_304750_peg_3866

43. 2-succinyl-6-hydroxy-2,4-cyclohexadiene 1-carboxylate synthase (SHCHCS2)
   Isochorismate + Succinate semialdehyde-thiamin diphosphate anion => 2-Succinyl-6-hydroxy-2,4-cyclohexadiene-1-carboxylate + Pyruvate + Thiamine diphosphate  (cytosol)
   Genes: SEED_fig_6666666_304750_peg_3866

44. O-succinylbenzoate-CoA synthase (SUCBZS), EC 4.2.1.113
   2-Succinyl-6-hydroxy-2,4-cyclohexadiene-1-carboxylate => H2O + O-Succinylbenzoate  (cytosol)
   Genes: SEED_fig_6666666_304750_peg_3863

45. O-succinylbenzoate-CoA ligase (SUCBZL), EC 6.2.1.26
   ATP + CoA + O-Succinylbenzoate => AMP + Diphosphate + O-Succinylbenzoyl-CoA  (cytosol)
   Genes: SEED_fig_6666666_304750_peg_3862

46. 1,4-dihydroxy-2-napthoyl-CoA synthase (DHNCOAS)
   H+ + O-Succinylbenzoyl-CoA => 1,4-dihydroxy-2-napthoyl-CoA + H2O  (cytosol)
   Genes: SEED_fig_6666666_304750_peg_3864

47. 1,4-dihydroxy-2-napthoyl-CoA thioesterase (DHNCOAT)
   1,4-dihydroxy-2-napthoyl-CoA + H2O => CoA + 1,4-Dihydroxy-2-naphthoate + H+  (cytosol)
   Genes: SEED_fig_6666666_304750_peg_4096

48. Naphthoate synthase (NPHS), EC 4.1.3.36
   O-Succinylbenzoyl-CoA => CoA + 1,4-Dihydroxy-2-naphthoate  (cytosol)
   Genes: SEED_fig_6666666_304750_peg_1525 or SEED_fig_6666666_304750_peg_3864

49. Thiazole phosphate synthesis (THZPSN3)
   ATP + Dehydroglycine + 1-deoxy-D-xylulose 5-phosphate + H+ + IscS with bound sulfur + NADPH => 4-Methyl-5-(2-phosphoethyl)-thiazole + AMP + CO2 + 2 H2O + IscS sulfur acceptor protein + NADP+ + Diphosphate  (cytosol)
   Genes: (SEED_fig_6666666_304750_peg_2064 and SEED_fig_6666666_304750_peg_2067 and SEED_fig_6666666_304750_peg_3260) or (SEED_fig_6666666_304750_peg_2067 and SEED_fig_6666666_304750_peg_3260 and SEED_fig_6666666_304750_peg_3654) or (SEED_fig_6666666_304750_peg_2064 and SEED_fig_6666666_304750_peg_2065 and SEED_fig_6666666_304750_peg_2067 and SEED_fig_6666666_304750_peg_3260) or (SEED_fig_6666666_304750_peg_2064 and SEED_fig_6666666_304750_peg_2067 and SEED_fig_6666666_304750_peg_3260 and SEED_fig_6666666_304750_peg_3654) or (SEED_fig_6666666_304750_peg_2065 and SEED_fig_6666666_304750_peg_2067 and SEED_fig_6666666_304750_peg_3260 and SEED_fig_6666666_304750_peg_3654) or (SEED_fig_6666666_304750_peg_2064 and SEED_fig_6666666_304750_peg_2065 and SEED_fig_6666666_304750_peg_2067 and SEED_fig_6666666_304750_peg_3260 and SEED_fig_6666666_304750_peg_3654)

50. ISC Cysteine desulfuration (ICYSDS)
   L-Cysteine + IscS sulfur acceptor protein => L-Alanine + IscS with bound sulfur  (cytosol)
   Genes: SEED_fig_6666666_304750_peg_3260

51. ISC [2Fe-2S] regeneration (I2FE2SR)
   [2Fe-1S] desulfurated iron-sulfur cluster + IscS with bound sulfur + IscU scaffold protein => 4 H+ + IscS sulfur acceptor protein + IscU with bound [2Fe-2S] cluster  (cytosol)
   Genes: SEED_fig_6666666_304750_peg_3260 and SEED_fig_6666666_304750_peg_3261

52. ISC [2Fe-2S] Synthesis II (I2FE2SS2)
   FADH2 + 2 Fe2+ + 2 IscS with bound sulfur + IscU with bound [2Fe-2S] cluster => FAD + 6 H+ + 2 IscS sulfur acceptor protein + IscU with two bound [2Fe-2S] clusters  (cytosol)
   Genes: SEED_fig_6666666_304750_peg_2145 and SEED_fig_6666666_304750_peg_3260 and SEED_fig_6666666_304750_peg_3261

53. ISC [4Fe-4S] Reduction (I4FE4SR)
   FADH2 + 2 H+ + IscU with two bound [2Fe-2S] clusters => FAD + IscU with bound [4Fe-4S] cluster  (cytosol)
   Genes: SEED_fig_6666666_304750_peg_3261

54. ISC [4Fe-4S] Transfer (I4FE4ST)
   4 H+ + IscU with bound [4Fe-4S] cluster => [4Fe-4S] iron-sulfur cluster + IscU scaffold protein  (cytosol)
   Genes: SEED_fig_6666666_304750_peg_3261 and SEED_fig_6666666_304750_peg_3262

55. Lipoate synthase (LIPOS)
   [4Fe-4S] iron-sulfur cluster + 2 S-Adenosyl-L-methionine + H+ + NAD+ + Octanoate (protein bound) => [2Fe-2S] iron-sulfur cluster + 2 5'-Deoxyadenosine + 2 Fe2+ + Lipoate (protein bound) + 2 L-Methionine + NADH  (cytosol)
   Genes: SEED_fig_6666666_304750_peg_3372

56. Biotin synthase (BTS5)
   [2Fe-2S] iron-sulfur cluster + S-Adenosyl-L-methionine + Dethiobiotin => [2Fe-1S] desulfurated iron-sulfur cluster + Biotin + 5'-Deoxyadenosine + H+ + L-Methionine  (cytosol)
   Genes: SEED_fig_6666666_304750_peg_1201

57. SUF [2Fe-2S] regeneration (S2FE2SR)
   [2Fe-1S] desulfurated iron-sulfur cluster + ATP + H2O + SufBCD scaffold complex + SufSE with bound sulfur => ADP + 5 H+ + Phosphate + SufBCD with bound [2Fe-2S] cluster + SufSE sulfur acceptor complex  (cytosol)
   Genes: SEED_fig_6666666_304750_peg_3348 or (SEED_fig_6666666_304750_peg_3348 and SEED_fig_6666666_304750_peg_4215)

58. SUF [2Fe-2S] Transfer (S2FE2ST)
   4 H+ + SufBCD with bound [2Fe-2S] cluster => [2Fe-2S] iron-sulfur cluster + SufBCD scaffold complex  (cytosol)

59. SUF Cysteine desulfuration (SCYSDS)
   L-Cysteine + SufSE sulfur acceptor complex => L-Alanine + SufSE with bound sulfur  (cytosol)
   Genes: SEED_fig_6666666_304750_peg_3348 or (SEED_fig_6666666_304750_peg_3348 and SEED_fig_6666666_304750_peg_4215)

60. Biotin synthase (BTS3r), EC 2.8.1.6
   Dethiobiotin + 2 Sulfur <=> Biotin + Hydrogen sulfide  (cytosol)

61. 5'-deoxyadenosine nuclosidase (5DOAN)
   5'-Deoxyadenosine + H2O => 5'-deoxyribose + Adenine  (cytosol)
   Genes: SEED_fig_6666666_304750_peg_995

62. Ferrochelatase (FCLT), EC 4.99.1.1
   Fe2+ + Protoporphyrin => 2 H+ + Protoheme  (cytosol)
   Genes: SEED_fig_6666666_304750_peg_2032

63. Sirohydrochlorin ferrochelatase (SHCHF), EC 4.99.1.4
   Fe2+ + Sirohydrochlorin => 3 H+ + Siroheme  (cytosol)
   Genes: SEED_fig_6666666_304750_peg_2976

64. ISC [2Fe-2S] Transfer (I2FE2ST)
   4 H+ + IscU with bound [2Fe-2S] cluster => [2Fe-2S] iron-sulfur cluster + IscU scaffold protein  (cytosol)
   Genes: SEED_fig_6666666_304750_peg_3261 and SEED_fig_6666666_304750_peg_3262

65. MoaD sulfuration (nadh, assumed) (MOADSUx)
   IscS with bound sulfur + MoaD Protein with bound AMP + NADH => AMP + IscS sulfur acceptor protein + MoaD Protein with thiocarboxylate + NAD+  (cytosol)
   Genes: SEED_fig_6666666_304750_peg_3260 and SEED_fig_6666666_304750_peg_3975

66. Molybdopterin synthase (MPTS)
   Cyclic pyranopterin monophosphate + Cu2+ + 2 MoaD Protein with thiocarboxylate => 5 H+ + 2 MoaD Protein with carboxylate + Molybdopterin  (cytosol)
   Genes: SEED_fig_6666666_304750_peg_3975 and SEED_fig_6666666_304750_peg_3976

67. Molybdopterin synthase sulfurylase (MPTSS)
   ATP + H+ + MoaD Protein with carboxylate => MoaD Protein with bound AMP + Diphosphate  (cytosol)
   Genes: SEED_fig_6666666_304750_peg_3116 or SEED_fig_6666666_304750_peg_3347

68. Molybdopterin adenylyltransferase (MPTAT), EC 2.7.7.75
   ATP + H+ + Molybdopterin => Adenylated molybdopterin + Diphosphate  (cytosol)
   Genes: SEED_fig_6666666_304750_peg_3973

69. Bis-molybdenum cofactor synthase (BMOCOS)
   Molybdenum cofactor + Adenylated molybdopterin => AMP + Bis-molybdenum cofactor + Cu2+  (cytosol)
   Genes: SEED_fig_6666666_304750_peg_3115

70. Bis-molybdopterin guanine dinucleotide synthase (single GDP) (BMOGDS1)
   Bis-molybdenum cofactor + GTP + H+ => Bis-molybdopterin mono-guanine dinucleotide + Diphosphate  (cytosol)
   Genes: SEED_fig_6666666_304750_peg_108

71. Bis-molybdopterin guanine dinucleotide synthase (BMOGDS2)
   Bis-molybdopterin mono-guanine dinucleotide + GTP + H+ => Bis-molybdopterin guanine dinucleotide + Diphosphate  (cytosol)
   Genes: SEED_fig_6666666_304750_peg_108

72. Molybdenum cofactor synthase (MOCOS)
   2 H+ + Molybdate + Adenylated molybdopterin => AMP + Cu2+ + H2O + Molybdenum cofactor  (cytosol)
   Genes: SEED_fig_6666666_304750_peg_3115

73. Gamma-glutamylcysteine synthetase (GLUCYS), EC 6.3.2.2
   ATP + L-Cysteine + L-Glutamate => ADP + Gamma-L-Glutamyl-L-cysteine + H+ + Phosphate  (cytosol)
   Genes: SEED_fig_6666666_304750_peg_3474

74. Glutathione synthetase (GTHS), EC 6.3.2.3
   ATP + Gamma-L-Glutamyl-L-cysteine + Glycine => ADP + Reduced glutathione + H+ + Phosphate  (cytosol)
   Genes: SEED_fig_6666666_304750_peg_3410 or SEED_fig_6666666_304750_peg_587

75. Formaldehyde glutathione ligase (spontaneous) (FALGTHLs), EC 4.4.1.22
   Formaldehyde + Reduced glutathione <=> Hydroxymethylglutathione  (cytosol)
   Genes: none (spontaneous)

76. Formaldehyde dehydrogenase (FALDH2), EC 1.1.1, 1.1.1.284
   Hydroxymethylglutathione + NAD+ <=> S-Formylglutathione + H+ + NADH  (cytosol)
   Genes: SEED_fig_6666666_304750_peg_277

77. S-Formylglutathione hydralase (SFGTHi), EC 3.1.2.12
   S-Formylglutathione + H2O => Formate + Reduced glutathione + H+  (cytosol)
   Genes: SEED_fig_6666666_304750_peg_278

78. Glutathione oxidoreductase (GTHOr), EC 1.8.1.7
   Oxidized glutathione + H+ + NADPH <=> 2 Reduced glutathione + NADP+  (cytosol)
   Genes: SEED_fig_6666666_304750_peg_2181

79. Glutamyl-tRNA synthetase (GLUTRS), EC 6.1.1.24
   ATP + L-Glutamate + TRNA (Glu) => AMP + L-Glutamyl-tRNA(Glu) + Diphosphate  (cytosol)
   Genes: SEED_fig_6666666_304750_peg_1680 or SEED_fig_6666666_304750_peg_3507

80. Glutamyl-tRNA reductase (GLUTRR), EC 1.2.1.70
   L-Glutamyl-tRNA(Glu) + H+ + NADPH => L-Glutamate 1-semialdehyde + NADP+ + TRNA (Glu)  (cytosol)
   Genes: SEED_fig_6666666_304750_peg_1665

81. Glutamate-1-semialdehyde aminotransferase (G1SAT), EC 5.4.3.8
   L-Glutamate 1-semialdehyde <=> 5-Amino-4-oxopentanoate  (cytosol)
   Genes: SEED_fig_6666666_304750_peg_3534

82. Porphobilinogen synthase (PPBNGS), EC 4.2.1.24
   2 5-Amino-4-oxopentanoate => H+ + 2 H2O + Porphobilinogen  (cytosol)
   Genes: SEED_fig_6666666_304750_peg_2204

83. Hydroxymethylbilane synthase (HMBS), EC 4.3.1.8
   H2O + 4 Porphobilinogen => Hydroxymethylbilane + 4 Ammonium  (cytosol)
   Genes: SEED_fig_6666666_304750_peg_2147

84. Uroporphyrinogen-III synthase (UPP3S), EC 4.2.1.75
   Hydroxymethylbilane => H2O + Uroporphyrinogen III  (cytosol)
   Genes: SEED_fig_6666666_304750_peg_2148

85. Uroporphyrinogen methyltransferase (UPP3MT), EC 2.1.1.107
   2 S-Adenosyl-L-methionine + Uroporphyrinogen III => 2 S-Adenosyl-L-homocysteine + Dihydrosirohydrochlorin + H+  (cytosol)
   Genes: SEED_fig_6666666_304750_peg_2149 or SEED_fig_6666666_304750_peg_2976

86. Sirohydrochlorin dehydrogenase (NAD) (SHCHD2), EC 1.3.1.76
   Dihydrosirohydrochlorin + NAD+ => H+ + NADH + Sirohydrochlorin  (cytosol)
   Genes: SEED_fig_6666666_304750_peg_2976

87. Uroporphyrinogen decarboxylase (uroporphyrinogen III) (UPPDC1), EC 4.1.1.37
   4 H+ + Uroporphyrinogen III => 4 CO2 + Coproporphyrinogen III  (cytosol)
   Genes: SEED_fig_6666666_304750_peg_2010

88. Coproporphyrinogen oxidase (O2 required) (CPPPGO), EC 1.3.3.3
   Coproporphyrinogen III + 2 H+ + O2 => 2 CO2 + 2 H2O + Protoporphyrinogen IX  (cytosol)
   Genes: SEED_fig_6666666_304750_peg_2374 or SEED_fig_6666666_304750_peg_809

89. Protoporphyrinogen oxidase (aerobic) (PPPGO), EC 1.3.3.4
   1.5 O2 + Protoporphyrinogen IX => 3 H2O + Protoporphyrin  (cytosol)
   Genes: SEED_fig_6666666_304750_peg_1667 or SEED_fig_6666666_304750_peg_2301

90. Protoporphyrinogen oxidase (anaerobic) (PPPGO3), EC 1.3.3.4
   3 Fumarate + Protoporphyrinogen IX => Protoporphyrin + 3 Succinate  (cytosol)
   Genes: SEED_fig_6666666_304750_peg_2301

91. Oxygen Independent coproporphyrinogen-III oxidase (CPPPGO2), EC 1.3.99.22
   2 S-Adenosyl-L-methionine + Coproporphyrinogen III => 2 CO2 + 2 5'-Deoxyadenosine + 2 L-Methionine + Protoporphyrinogen IX  (cytosol)
   Genes: SEED_fig_6666666_304750_peg_2213 or SEED_fig_6666666_304750_peg_3399

92. O-Phospho-4-hydroxy-L-threonine:2-oxoglutarate aminotransferase (OHPBAT), EC 2.6.1.52
   L-Glutamate + 2-Oxo-3-hydroxy-4-phosphobutanoate <=> 2-Oxoglutarate + O-Phospho-4-hydroxy-L-threonine  (cytosol)
   Genes: SEED_fig_6666666_304750_peg_1351

93. 4-Hydroxy-L-threonine synthase (4HTHRS), EC 4.2.3.1
   H2O + O-Phospho-4-hydroxy-L-threonine => 4-Hydroxy-L-threonine + Phosphate  (cytosol)
   Genes: SEED_fig_6666666_304750_peg_1011

94. 4-Hydroxy-L-threonine kinase (4HTHRK), EC 2.7.1
   4-Hydroxy-L-threonine + ATP => ADP + H+ + O-Phospho-4-hydroxy-L-threonine  (cytosol)
   Genes: SEED_fig_6666666_304750_peg_1010

95. 4-amino-2-methyl-5-phosphomethylpyrimidine synthetase (AMPMS)
   5-amino-1-(5-phospho-D-ribosyl)imidazole + H2O => 4-Amino-2-methyl-5-phosphomethylpyrimidine + 2 Formate + 4 H+  (cytosol)
   Genes: SEED_fig_6666666_304750_peg_2062

96. Phosphomethylpyrimidine kinase (PMPK), EC 2.7.4.7
   4-Amino-2-methyl-5-phosphomethylpyrimidine + ATP => 2-Methyl-4-amino-5-hydroxymethylpyrimidine diphosphate + ADP  (cytosol)
   Genes: SEED_fig_6666666_304750_peg_3155

97. 2-Methyl-4-amino-5-hydroxymethylpyrimidine diphosphatase (2MAHMP)
   2-Methyl-4-amino-5-hydroxymethylpyrimidine diphosphate + H2O => 4-Amino-2-methyl-5-phosphomethylpyrimidine + H+ + Phosphate  (cytosol)
   Genes: SEED_fig_6666666_304750_peg_3759

98. 4-amino-2-methyl-5-phosphomethylpyrimidine synthetase (AMPMS2)
   5-amino-1-(5-phospho-D-ribosyl)imidazole + H2O + NAD+ => 4-Amino-2-methyl-5-phosphomethylpyrimidine + 2 Formate + 3 H+ + NADH  (cytosol)
   Genes: SEED_fig_6666666_304750_peg_2062

99. Aspartate 1-decarboxylase (ASP1DC), EC 4.1.1.15
   L-Aspartate + H+ => Beta-Alanine + CO2  (cytosol)
   Genes: SEED_fig_6666666_304750_peg_1342

100. Pantothenate synthase (PANTS), EC 6.3.2.1
   Beta-Alanine + ATP + (R)-Pantoate => AMP + H+ + (R)-Pantothenate + Diphosphate  (cytosol)
   Genes: SEED_fig_6666666_304750_peg_3503

101. Pantothenate kinase (PNTK), EC 2.7.1.33
   ATP + (R)-Pantothenate => D-4'-Phosphopantothenate + ADP + H+  (cytosol)
   Genes: SEED_fig_6666666_304750_peg_2454

102. Phosphopantothenate-cysteine ligase (PPNCL2), EC 6.3.2.5
   D-4'-Phosphopantothenate + CTP + L-Cysteine => N-((R)-4-Phosphopantothenoyl)-L-cysteine + CMP + H+ + Diphosphate  (cytosol)
   Genes: SEED_fig_6666666_304750_peg_2263

103. Phosphopantothenoylcysteine decarboxylase (PPCDC), EC 4.1.1.36
   N-((R)-4-Phosphopantothenoyl)-L-cysteine + H+ => CO2 + Pantetheine 4'-phosphate  (cytosol)
   Genes: SEED_fig_6666666_304750_peg_2263

104. Pantetheine-phosphate adenylyltransferase (PTPATi), EC 2.7.7.3
   ATP + H+ + Pantetheine 4'-phosphate => Dephospho-CoA + Diphosphate  (cytosol)
   Genes: SEED_fig_6666666_304750_peg_2270

105. Dephospho-CoA kinase (DPCOAK), EC 2.7.1.24
   ATP + Dephospho-CoA => ADP + CoA + H+  (cytosol)
   Genes: SEED_fig_6666666_304750_peg_3486

106. L-aspartate oxidase (ASPO3)
   L-Aspartate + Ubiquinone-8 => H+ + Iminoaspartate + Ubiquinol-8  (cytosol)
   Genes: SEED_fig_6666666_304750_peg_3436

107. L-aspartate oxidase (ASPO5), EC 1.5.99
   L-Aspartate + Fumarate => H+ + Iminoaspartate + Succinate  (cytosol)
   Genes: SEED_fig_6666666_304750_peg_3436

108. L-aspartate oxidase (ASPO6), EC 1.4.3.16
   L-Aspartate + O2 => H+ + Hydrogen peroxide + Iminoaspartate  (cytosol)
   Genes: SEED_fig_6666666_304750_peg_3436

109. Biotin synthase (ala-L producing) (BTS2)
   L-Cysteine + Dethiobiotin => L-Alanine + Biotin + 2 H+  (cytosol)
   Genes: SEED_fig_6666666_304750_peg_1201

110. Biotin synthase (BTS4), EC 2.8.1.6
   S-Adenosyl-L-methionine + Dethiobiotin + Sulfur => Biotin + 5'-Deoxyadenosine + H+ + L-Methionine  (cytosol)
   Genes: SEED_fig_6666666_304750_peg_1201

111. Cobinamide adenyltransferase (CBIAT), EC 2.5.1.17
   ATP + Cobinamide + H+ <=> Adenosyl cobinamide + Inorganic triphosphate  (cytosol)
   Genes: SEED_fig_6666666_304750_peg_3999

112. Cob(I)alamin adenosyltransferase (CBLAT), EC 2.5.1.17
   ATP + Cob(I)alamin + H+ <=> Adenosylcobalamin + Inorganic triphosphate  (cytosol)
   Genes: SEED_fig_6666666_304750_peg_3999

113. Cobinamide adenyltransferase (CBIAT_DELETE)
   ATP + Cobinamide + H2O => Adenosyl cobinamide + Phosphate + Diphosphate  (cytosol)
   Genes: SEED_fig_6666666_304750_peg_3999

114. Cob(I)alamin adenosyltransferase (CBLAT_DELETE), EC 2.5.1.17
   ATP + Cob(I)alamin + H2O => Adenosylcobalamin + Phosphate + Diphosphate  (cytosol)
   Genes: SEED_fig_6666666_304750_peg_3999

115. Chorismate pyruvate lyase (CHRPL), EC 4.1.3.40
   Chorismate => 4-Hydroxybenzoate + Pyruvate  (cytosol)
   Genes: SEED_fig_6666666_304750_peg_2108

116. Cyclic pyranopterin monophosphate synthase (CPMPS), EC 4.1.99.18
   GTP + H2O => Cyclic pyranopterin monophosphate + Diphosphate  (cytosol)
   Genes: SEED_fig_6666666_304750_peg_3972 and SEED_fig_6666666_304750_peg_3974

117. 3,4-Dihydroxy-2-butanone-4-phosphate synthase (DB4PS), EC 4.1.99.12
   D-Ribulose 5-phosphate => 3,4-dihydroxy-2-butanone 4-phosphate + Formate + H+  (cytosol)
   Genes: SEED_fig_6666666_304750_peg_206 or SEED_fig_6666666_304750_peg_3643 or SEED_fig_6666666_304750_peg_4192

118. Riboflavin synthase (RBFSa), EC 2.5.1.78
   4-(1-D-Ribitylamino)-5-aminouracil + 3,4-dihydroxy-2-butanone 4-phosphate => 6,7-Dimethyl-8-(1-D-ribityl)lumazine + 2 H2O + Phosphate  (cytosol)
   Genes: SEED_fig_6666666_304750_peg_3644 or SEED_fig_6666666_304750_peg_98

119. Riboflavin synthase (RBFSb), EC 2.5.1.9
   2 6,7-Dimethyl-8-(1-D-ribityl)lumazine => 4-(1-D-Ribitylamino)-5-aminouracil + Riboflavin  (cytosol)
   Genes: SEED_fig_6666666_304750_peg_3642 or SEED_fig_6666666_304750_peg_3644

120. Flavin reductase (FLVR), EC 1.5.1.41
   H+ + NADPH + Riboflavin => NADP+ + Reduced riboflavin  (cytosol)
   Genes: SEED_fig_6666666_304750_peg_2092 or SEED_fig_6666666_304750_peg_2422 or (SEED_fig_6666666_304750_peg_2421 and SEED_fig_6666666_304750_peg_2422)

121. Flavin reductase (NAD) (FLVRx), EC 1.5.1.41
   H+ + NADH + Riboflavin => NAD+ + Reduced riboflavin  (cytosol)
   Genes: SEED_fig_6666666_304750_peg_2092

122. Riboflavin kinase (RBFK), EC 2.7.1.26
   ATP + Riboflavin => ADP + FMN + H+  (cytosol)
   Genes: SEED_fig_6666666_304750_peg_1043

123. FMN adenylyltransferase (FMNAT), EC 2.7.7.2
   ATP + FMN + H+ => FAD + Diphosphate  (cytosol)
   Genes: SEED_fig_6666666_304750_peg_1043

124. FMN reductase (FMNRx), EC 1.5.1.42
   FMN + H+ + NADH => Reduced FMN + NAD+  (cytosol)
   Genes: SEED_fig_6666666_304750_peg_2092 or SEED_fig_6666666_304750_peg_437

125. FMN reductase (FMNRx2), EC 1.5.1.39
   FMN + H+ + NADPH => Reduced FMN + NADP+  (cytosol)
   Genes: SEED_fig_6666666_304750_peg_2092 or SEED_fig_6666666_304750_peg_2422 or (SEED_fig_6666666_304750_peg_2421 and SEED_fig_6666666_304750_peg_2422)

126. Erythrose 4-phosphate dehydrogenase (E4PD), EC 1.2.1.72
   D-Erythrose 4-phosphate + H2O + NAD+ <=> 4-Phospho-D-erythronate + 2 H+ + NADH  (cytosol)
   Genes: SEED_fig_6666666_304750_peg_1813 or SEED_fig_6666666_304750_peg_2128 or SEED_fig_6666666_304750_peg_3417

127. Erythronate 4-phosphate (4per) dehydrogenase (PERD), EC 1.1.1.290
   4-Phospho-D-erythronate + NAD+ <=> H+ + NADH + 2-Oxo-3-hydroxy-4-phosphobutanoate  (cytosol)
   Genes: SEED_fig_6666666_304750_peg_1841

128. FAD reductase (FADRx), EC 1.5.1.45
   FAD + H+ + NADH => FADH2 + NAD+  (cytosol)
   Genes: SEED_fig_6666666_304750_peg_2092

129. FAD reductase (FADRx2), EC 1.5.1.45
   FAD + H+ + NADPH => FADH2 + NADP+  (cytosol)
   Genes: SEED_fig_6666666_304750_peg_2422 or (SEED_fig_6666666_304750_peg_2421 and SEED_fig_6666666_304750_peg_2422)

130. Fe(III) reduction (FE3Ri)
   FADH2 + 2 Fe3+ => FAD + 2 Fe2+ + 2 H+  (cytosol)
   Genes: SEED_fig_6666666_304750_peg_2092

131. GDP diphosphokinase (GDPDPK), EC 2.7.6.5
   ATP + GDP => AMP + H+ + Guanosine 3',5'-bis(diphosphate)  (cytosol)
   Genes: SEED_fig_6666666_304750_peg_2252 or SEED_fig_6666666_304750_peg_3450

132. Guanosine-3',5'-bis(diphosphate) 3'-diphosphatase (PPGPPDP), EC 3.1.7.2
   H2O + Guanosine 3',5'-bis(diphosphate) => GDP + Diphosphate  (cytosol)
   Genes: SEED_fig_6666666_304750_peg_2252

133. Glutathione hydralase (periplasmic) (GTHRDHpp), EC 3.4.19, 3.4.19.13
   Reduced glutathione + H2O => Cys-Gly + L-Glutamate  (periplasm)
   Genes: SEED_fig_6666666_304750_peg_2758

134. GTP cyclohydrolase I (GTPCI), EC 3.5.4.16
   GTP + H2O => 2-Amino-4-hydroxy-6-(erythro-1,2,3-trihydroxypropyl)dihydropteridine triphosphate + Formate + H+  (cytosol)
   Genes: SEED_fig_6666666_304750_peg_3114

135. Dihydroneopterin triphosphate pyrophosphatase (DNTPPA), EC 3.6.1.67
   2-Amino-4-hydroxy-6-(erythro-1,2,3-trihydroxypropyl)dihydropteridine triphosphate + H2O => Dihydroneopterin monophosphate + H+ + Diphosphate  (cytosol)
   Genes: SEED_fig_6666666_304750_peg_1033 or SEED_fig_6666666_304750_peg_143 or SEED_fig_6666666_304750_peg_2082 or SEED_fig_6666666_304750_peg_2493 or SEED_fig_6666666_304750_peg_986

136. Dihydroneopterin monophosphate dephosphorylase (DNMPPA), EC 3.6.1.-
   Dihydroneopterin monophosphate + H2O => Dihydroneopterin + Phosphate  (cytosol)
   Genes: SEED_fig_6666666_304750_peg_1033 or SEED_fig_6666666_304750_peg_143 or SEED_fig_6666666_304750_peg_2082 or SEED_fig_6666666_304750_peg_282

137. Dihydroneopterin aldolase reversible (DHNPA2r), EC 4.1.2.25
   Dihydroneopterin <=> 6-hydroxymethyl dihydropterin + Glycolaldehyde  (cytosol)
   Genes: SEED_fig_6666666_304750_peg_934

138. 6-hydroxymethyl-dihydropterin pyrophosphokinase (HPPK2), EC 2.7.6.3
   6-hydroxymethyl dihydropterin + ATP => 6-hydroxymethyl-dihydropterin pyrophosphate + AMP + H+  (cytosol)
   Genes: SEED_fig_6666666_304750_peg_273 or SEED_fig_6666666_304750_peg_3505

139. GTP cyclohydrolase II (25drapp) (GTPCII2), EC 3.5.4.25
   GTP + 3 H2O => 2,5-Diamino-6-(ribosylamino)-4-(3H)-pyrimidinone 5'-phosphate + Formate + 2 H+ + Diphosphate  (cytosol)
   Genes: SEED_fig_6666666_304750_peg_4192

140. Diaminohydroxyphosphoribosylaminopryrimidine deaminase (25drapp) (DHPPDA2), EC 3.5.4.26
   2,5-Diamino-6-(ribosylamino)-4-(3H)-pyrimidinone 5'-phosphate + H+ + H2O => 5-Amino-6-(5'-phosphoribosylamino)uracil + Ammonium  (cytosol)
   Genes: SEED_fig_6666666_304750_peg_2677 or SEED_fig_6666666_304750_peg_3641

141. 5-amino-6-(5-phosphoribosylamino)uracil reductase (APRAUR), EC 1.1.1.193
   5-Amino-6-(5'-phosphoribosylamino)uracil + H+ + NADPH => 5-Amino-6-(5'-phosphoribitylamino)uracil + NADP+  (cytosol)
   Genes: SEED_fig_6666666_304750_peg_2494 or SEED_fig_6666666_304750_peg_2677 or SEED_fig_6666666_304750_peg_3641

142. Pyrimidine phosphatase (PMDPHT), EC 3.1.3.-
   5-Amino-6-(5'-phosphoribitylamino)uracil + H2O => 4-(1-D-Ribitylamino)-5-aminouracil + Phosphate  (cytosol)

143. GTP diphosphokinase (GTPDPK), EC 2.7.6.5
   ATP + GTP => AMP + Guanosine 3'-diphosphate 5'-triphosphate + H+  (cytosol)
   Genes: SEED_fig_6666666_304750_peg_3450

144. Guanosine 3'-diphosphate 5'-triphosphate 3'-diphosphatase (GDPTPDP), EC 3.1.7.2
   Guanosine 3'-diphosphate 5'-triphosphate + H2O => GTP + Diphosphate  (cytosol)
   Genes: SEED_fig_6666666_304750_peg_2252

145. Guanosine-5'-triphosphate,3'-diphosphate diphosphatase (GTPDPDP), EC 3.6.1.40
   Guanosine 3'-diphosphate 5'-triphosphate + H2O => H+ + Phosphate + Guanosine 3',5'-bis(diphosphate)  (cytosol)
   Genes: SEED_fig_6666666_304750_peg_2085 or SEED_fig_6666666_304750_peg_3238

146. Hydroxyethylthiazole kinase (HETZK), EC 2.7.1.50
   4-Methyl-5-(2-hydroxyethyl)-thiazole + ATP => 4-Methyl-5-(2-phosphoethyl)-thiazole + ADP + H+  (cytosol)
   Genes: SEED_fig_6666666_304750_peg_3150

147. Hydroxymethylpyrimidine kinase (ATP) (HMPK1), EC 2.7.1.49
   4-Amino-5-hydroxymethyl-2-methylpyrimidine + ATP => 4-Amino-2-methyl-5-phosphomethylpyrimidine + ADP + H+  (cytosol)
   Genes: SEED_fig_6666666_304750_peg_2053 or SEED_fig_6666666_304750_peg_2856 or SEED_fig_6666666_304750_peg_3155

148. Isochorismate synthase (ICHORS), EC 5.4.4.2
   Chorismate <=> Isochorismate  (cytosol)
   Genes: SEED_fig_6666666_304750_peg_3867

149. Isochorismatase (ICHORT), EC 3.3.2.1
   H2O + Isochorismate => 2,3-Dihydro-2,3-dihydroxybenzoate + Pyruvate  (cytosol)

150. 2,3-dihydro-2,3-dihydroxybenzoate dehydrogenase (DHBD), EC 1.3.1.28
   2,3-Dihydro-2,3-dihydroxybenzoate + NAD+ <=> 2,3-Dihydroxybenzoate + H+ + NADH  (cytosol)
   Genes: SEED_fig_6666666_304750_peg_211

151. 2,3-dihydroxybenzoate adenylate synthase (DHBS), EC 2.7.7.58
   2,3-Dihydroxybenzoate + ATP + H+ => (2,3-Dihydroxybenzoyl)adenylate + Diphosphate  (cytosol)

152. Enterochelin synthase (ENTCS)
   3 (2,3-Dihydroxybenzoyl)adenylate + 3 L-seryl-AMP => 6 AMP + Enterochelin + 9 H+  (cytosol)
   Genes: SEED_fig_6666666_304750_peg_1457

153. Lipoyl(octanoyl) transferase (LIPOCT)
   H+ + Octanoyl-ACP (n-C8:0ACP) => Acyl carrier protein + Octanoate (protein bound)  (cytosol)
   Genes: SEED_fig_6666666_304750_peg_3373

154. 3-methyl-2-oxobutanoate hydroxymethyltransferase (MOHMT), EC 2.1.2.11
   3-Methyl-2-oxobutanoate + H2O + 5,10-Methylenetetrahydrofolate => 2-Dehydropantoate + 5,6,7,8-Tetrahydrofolate  (cytosol)
   Genes: SEED_fig_6666666_304750_peg_3504

155. 2-dehydropantoate 2-reductase (DPR), EC 1.1.1.169
   2-Dehydropantoate + H+ + NADPH => NADP+ + (R)-Pantoate  (cytosol)
   Genes: SEED_fig_6666666_304750_peg_2167 or SEED_fig_6666666_304750_peg_3350

156. NAD diphosphatase (NADDP), EC 3.6.1.9
   H2O + NAD+ => AMP + 2 H+ + NMN  (cytosol)
   Genes: SEED_fig_6666666_304750_peg_2011 or SEED_fig_6666666_304750_peg_2051

157. Nicotinamide-nucleotide adenylyltransferase (NMNAT), EC 2.7.7.18
   ATP + H+ + NMN => NAD+ + Diphosphate  (cytosol)

158. NAD kinase (NADK), EC 2.7.1.23
   ATP + NAD+ => ADP + H+ + NADP+  (cytosol)
   Genes: SEED_fig_6666666_304750_peg_3312

159. NAD synthase (nh3) (NADS1), EC 6.3.1.5
   ATP + Deamino-NAD+ + Ammonium => AMP + H+ + NAD+ + Diphosphate  (cytosol)
   Genes: SEED_fig_6666666_304750_peg_794

160. Nmn hydrolysis (NMNR), EC 3.1.3.5
   H2O + NMN => Phosphate + N Ribosylnicotinamide C11H15N2O5  (extracellular space)
   Genes: SEED_fig_6666666_304750_peg_1368 or SEED_fig_6666666_304750_peg_2421

161. Nicotinamidase (NNAM), EC 3.5.1.19
   H2O + Nicotinamide => Nicotinate + Ammonium  (cytosol)
   Genes: SEED_fig_6666666_304750_peg_2488

162. Octanoate non-lipoylated apo domain ligase (OCTNLL)
   ATP + H+ + Octanoate (n-C8:0) => AMP + Octanoate (protein bound) + Diphosphate  (cytosol)
   Genes: SEED_fig_6666666_304750_peg_3575

163. Pyridoxamine kinase (PYDAMK), EC 2.7.1.35
   ATP + Pyridoxamine => ADP + H+ + Pyridoxamine 5'-phosphate  (cytosol)
   Genes: SEED_fig_6666666_304750_peg_2856

164. (L-seryl)adenylate synthase (SERASr)
   ATP + H+ + L-Serine <=> Diphosphate + L-seryl-AMP  (cytosol)
   Genes: SEED_fig_6666666_304750_peg_1451

165. Thiamine kinase (TMK), EC 2.7.1.89
   ATP + Thiamin => ADP + H+ + Thiamin monophosphate  (cytosol)
   Genes: SEED_fig_6666666_304750_peg_1166

166. Tyrosine lyase (TYRL), EC 4.1.99.19
   S-Adenosyl-L-methionine + NADPH + L-Tyrosine => P-Cresol + 5'-Deoxyadenosine + Dehydroglycine + H+ + L-Methionine + NADP+  (cytosol)
   Genes: SEED_fig_6666666_304750_peg_2066

Genes: SEED_fig_6666666_304750_peg_3759, SEED_fig_6666666_304750_peg_1010, SEED_fig_6666666_304750_peg_1011, SEED_fig_6666666_304750_peg_995, SEED_fig_6666666_304750_peg_4013, SEED_fig_6666666_304750_peg_4014, SEED_fig_6666666_304750_peg_1375, SEED_fig_6666666_304750_peg_1918, SEED_fig_6666666_304750_peg_2987, SEED_fig_6666666_304750_peg_3676, SEED_fig_6666666_304750_peg_2196, SEED_fig_6666666_304750_peg_1957, SEED_fig_6666666_304750_peg_2062, SEED_fig_6666666_304750_peg_2494, SEED_fig_6666666_304750_peg_2677, SEED_fig_6666666_304750_peg_3641, SEED_fig_6666666_304750_peg_1342, SEED_fig_6666666_304750_peg_3436, SEED_fig_6666666_304750_peg_3115, SEED_fig_6666666_304750_peg_108, SEED_fig_6666666_304750_peg_1201, SEED_fig_6666666_304750_peg_3999, SEED_fig_6666666_304750_peg_1663, SEED_fig_6666666_304750_peg_2108, SEED_fig_6666666_304750_peg_3972, SEED_fig_6666666_304750_peg_3974, SEED_fig_6666666_304750_peg_2374, SEED_fig_6666666_304750_peg_809, SEED_fig_6666666_304750_peg_2213, SEED_fig_6666666_304750_peg_3399, SEED_fig_6666666_304750_peg_206, SEED_fig_6666666_304750_peg_3643, SEED_fig_6666666_304750_peg_4192, SEED_fig_6666666_304750_peg_211, SEED_fig_6666666_304750_peg_270, SEED_fig_6666666_304750_peg_896, SEED_fig_6666666_304750_peg_1835, SEED_fig_6666666_304750_peg_1956, SEED_fig_6666666_304750_peg_10, SEED_fig_6666666_304750_peg_3864, SEED_fig_6666666_304750_peg_4096, SEED_fig_6666666_304750_peg_934, SEED_fig_6666666_304750_peg_3547, SEED_fig_6666666_304750_peg_3650, SEED_fig_6666666_304750_peg_1047, SEED_fig_6666666_304750_peg_1183, SEED_fig_6666666_304750_peg_1033, SEED_fig_6666666_304750_peg_143, SEED_fig_6666666_304750_peg_2082, SEED_fig_6666666_304750_peg_282, SEED_fig_6666666_304750_peg_2493, SEED_fig_6666666_304750_peg_986, SEED_fig_6666666_304750_peg_3486, SEED_fig_6666666_304750_peg_2167, SEED_fig_6666666_304750_peg_3350, SEED_fig_6666666_304750_peg_3703, SEED_fig_6666666_304750_peg_3649, SEED_fig_6666666_304750_peg_1813, SEED_fig_6666666_304750_peg_2128, SEED_fig_6666666_304750_peg_3417, SEED_fig_6666666_304750_peg_1457, SEED_fig_6666666_304750_peg_2092, SEED_fig_6666666_304750_peg_2422, SEED_fig_6666666_304750_peg_2421, SEED_fig_6666666_304750_peg_277, SEED_fig_6666666_304750_peg_2032, SEED_fig_6666666_304750_peg_1043, SEED_fig_6666666_304750_peg_437, SEED_fig_6666666_304750_peg_3534, SEED_fig_6666666_304750_peg_2252, SEED_fig_6666666_304750_peg_3450, SEED_fig_6666666_304750_peg_3474, SEED_fig_6666666_304750_peg_1665, SEED_fig_6666666_304750_peg_1680, SEED_fig_6666666_304750_peg_3507, SEED_fig_6666666_304750_peg_2181, SEED_fig_6666666_304750_peg_2758, SEED_fig_6666666_304750_peg_3410, SEED_fig_6666666_304750_peg_587, SEED_fig_6666666_304750_peg_3114, SEED_fig_6666666_304750_peg_2085, SEED_fig_6666666_304750_peg_3238, SEED_fig_6666666_304750_peg_2107, SEED_fig_6666666_304750_peg_1138, SEED_fig_6666666_304750_peg_2571, SEED_fig_6666666_304750_peg_3150, SEED_fig_6666666_304750_peg_2147, SEED_fig_6666666_304750_peg_2053, SEED_fig_6666666_304750_peg_2856, SEED_fig_6666666_304750_peg_3155, SEED_fig_6666666_304750_peg_273, SEED_fig_6666666_304750_peg_3505, SEED_fig_6666666_304750_peg_3260, SEED_fig_6666666_304750_peg_3261, SEED_fig_6666666_304750_peg_2145, SEED_fig_6666666_304750_peg_3262, SEED_fig_6666666_304750_peg_3867, SEED_fig_6666666_304750_peg_3373, SEED_fig_6666666_304750_peg_3372, SEED_fig_6666666_304750_peg_3271, SEED_fig_6666666_304750_peg_1022, SEED_fig_6666666_304750_peg_1892, SEED_fig_6666666_304750_peg_3456, SEED_fig_6666666_304750_peg_3455, SEED_fig_6666666_304750_peg_3975, SEED_fig_6666666_304750_peg_3504, SEED_fig_6666666_304750_peg_3973, SEED_fig_6666666_304750_peg_3976, SEED_fig_6666666_304750_peg_3116, SEED_fig_6666666_304750_peg_3347, SEED_fig_6666666_304750_peg_2011, SEED_fig_6666666_304750_peg_2051, SEED_fig_6666666_304750_peg_3312, SEED_fig_6666666_304750_peg_794, SEED_fig_6666666_304750_peg_1368, SEED_fig_6666666_304750_peg_2488, SEED_fig_6666666_304750_peg_3491, SEED_fig_6666666_304750_peg_1525, SEED_fig_6666666_304750_peg_890, SEED_fig_6666666_304750_peg_3575, SEED_fig_6666666_304750_peg_1351, SEED_fig_6666666_304750_peg_2090, SEED_fig_6666666_304750_peg_2198, SEED_fig_6666666_304750_peg_3866, SEED_fig_6666666_304750_peg_3503, SEED_fig_6666666_304750_peg_516, SEED_fig_6666666_304750_peg_900, SEED_fig_6666666_304750_peg_3446, SEED_fig_6666666_304750_peg_1841, SEED_fig_6666666_304750_peg_2454, SEED_fig_6666666_304750_peg_2204, SEED_fig_6666666_304750_peg_2263, SEED_fig_6666666_304750_peg_1667, SEED_fig_6666666_304750_peg_2301, SEED_fig_6666666_304750_peg_2270, SEED_fig_6666666_304750_peg_2133, SEED_fig_6666666_304750_peg_4103, SEED_fig_6666666_304750_peg_3644, SEED_fig_6666666_304750_peg_98, SEED_fig_6666666_304750_peg_3642, SEED_fig_6666666_304750_peg_3348, SEED_fig_6666666_304750_peg_4215, SEED_fig_6666666_304750_peg_1451, SEED_fig_6666666_304750_peg_278, SEED_fig_6666666_304750_peg_2976, SEED_fig_6666666_304750_peg_3862, SEED_fig_6666666_304750_peg_3863, SEED_fig_6666666_304750_peg_3646, SEED_fig_6666666_304750_peg_3982, SEED_fig_6666666_304750_peg_4108, SEED_fig_6666666_304750_peg_2064, SEED_fig_6666666_304750_peg_2066, SEED_fig_6666666_304750_peg_2067, SEED_fig_6666666_304750_peg_3654, SEED_fig_6666666_304750_peg_2065, SEED_fig_6666666_304750_peg_1166, SEED_fig_6666666_304750_peg_2063, SEED_fig_6666666_304750_peg_3148, SEED_fig_6666666_304750_peg_3701, SEED_fig_6666666_304750_peg_2149, SEED_fig_6666666_304750_peg_2148, SEED_fig_6666666_304750_peg_2010